A KEGG organism pathway
Organism: Alteromonas mediterranea U4 (Prokaryotes > Bacteria > other Gammaproteobacteria > Alteromonas) (part 7 of 8)
Genes are placed on KEGG's reference pathway by orthology. The organism may not use every step.

Further reactions:
- CMP <=> Cytidine. dUTP + Cytidine <=> dUDP + CMP (R02372). Catalysed by uridine kinase: I607_16470.
- CDP <=> CMP. ATP + CMP <=> ADP + CDP (R00512, EC 2.7.4.25). Catalysed by CMP/dCMP kinase: I607_10470.
- dCTP <=> dUTP. dCTP + H2O <=> dUTP + Ammonia (R02325, EC 3.5.4.13). Catalysed by dCTP deaminase: dcd (I607_11740).
- dUDP <=> dUMP. ATP + dUMP <=> ADP + dUDP (R02098, EC 2.7.4.9). Catalysed by dTMP kinase: tmk.
- Glutaconyl-1-CoA <=> Crotonoyl-CoA. Glutaconyl-1-CoA <=> Crotonoyl-CoA + CO2 (R03028, EC 1.3.8.6, 7.2.4.5). Catalysed by carboxybiotin decarboxylase: I607_05280.
- D-Lysine <=> 6-Amino-2-oxohexanoate. D-Lysine + 2-Oxo acid <=> 6-Amino-2-oxohexanoate + D-Amino acid (R02851, EC 2.6.1.21). Catalysed by D-alanine transaminase: I607_10915.
- L-Serine <=> D-Serine (R00589, EC 5.1.1.10). Catalysed by amino-acid racemase: I607_18705.
- L-Serine <=> Dehydroalanine. L-Serine <=> Dehydroalanine + H2O (R00590, EC 4.3.1.17). Catalysed by L-serine dehydratase: I607_09595.
- L-Serine <=> 5,10-Methylenetetrahydromethanopterin. L-Serine + 5,6,7,8-Tetrahydromethanopterin <=> 5,10-Methylenetetrahydromethanopterin + Glycine + H2O (R09099, EC 2.1.2.1). Catalysed by glycine hydroxymethyltransferase: glyA.
- Chitobiose <=> N-Acetyl-D-glucosamine. Chitobiose + H2O <=> 2 N-Acetyl-D-glucosamine (R00022, EC 3.2.1.52). Catalysed by beta-N-acetylhexosaminidase: I607_07610.
- Uroporphyrinogen I <=> Coproporphyrinogen I. Uroporphyrinogen I <=> Coproporphyrinogen I + 4 CO2 (R04972, EC 4.1.1.37). Catalysed by uroporphyrinogen decarboxylase: hemE.
- Heme <=> Heme O. Heme + H2O + trans,trans-Farnesyl diphosphate <=> Heme O + Diphosphate (R07411, EC 2.5.1.141). Catalysed by heme o synthase: I607_18245, I607_18735.
- Heme O <=> Heme A. Heme O + H2O + 2 Acceptor <=> Heme A + 2 Reduced acceptor (R07412, EC 1.17.99.9). Catalysed by heme a synthase: I607_18740.
- L-Proline <=> Hydroxyproline. L-Proline + 2-Oxoglutarate + Oxygen <=> Hydroxyproline + Succinate + CO2 (R01252, EC 1.14.11.2). Catalysed by prolyl 4-hydroxylase: I607_05385.
- Hydroxyproline <=> L-1-Pyrroline-3-hydroxy-5-carboxylate. Hydroxyproline + NAD+ <=> L-1-Pyrroline-3-hydroxy-5-carboxylate + NADH + H+ (R03291, EC 1.5.1.2). Catalysed by pyrroline-5-carboxylate reductase: I607_14600.
- Hydroxyproline <=> L-1-Pyrroline-3-hydroxy-5-carboxylate. Hydroxyproline + NADP+ <=> L-1-Pyrroline-3-hydroxy-5-carboxylate + NADPH + H+ (R03293, EC 1.5.1.2). Catalysed by pyrroline-5-carboxylate reductase: I607_14600.
- alpha-D-Ribose 1-phosphate <=> D-Ribose 5-phosphate (R01057, EC 5.4.2.2). Catalysed by phosphoglucomutase: I607_07045.
- UMP <=> UTP. UTP + H2O <=> UMP + Diphosphate (R00662, EC 3.6.1.9, 3.6.1.-). Catalysed by nucleoside triphosphate diphosphatase: I607_03650; nucleoside triphosphate pyrophosphatase: I607_01265; UTP pyrophosphatase: I607_06300.
- UMP <=> Uracil. UMP + Diphosphate <=> Uracil + 5-Phospho-alpha-D-ribose 1-diphosphate (R00966, EC 2.4.2.9). Catalysed by uracil phosphoribosyltransferase: I607_13490.
- UMP <=> Uridine. UTP + Uridine <=> UDP + UMP (R00967). Catalysed by uridine kinase: I607_16470.
- UMP <=> Uridine. GTP + Uridine <=> GDP + UMP (R00968, EC 2.7.1.48). Catalysed by uridine kinase: I607_16470.
- UMP <=> Uridine. ITP + Uridine <=> IDP + UMP (R00970). Catalysed by uridine kinase: I607_16470.
- UMP <=> Uridine. dGTP + Uridine <=> dGDP + UMP (R01880). Catalysed by uridine kinase: I607_16470.
- UMP <=> Uridine. dTTP + Uridine <=> dTDP + UMP (R02097). Catalysed by uridine kinase: I607_16470.
- UMP <=> Uridine. dCTP + Uridine <=> dCDP + UMP (R02327). Catalysed by uridine kinase: I607_16470.
- UMP <=> Uridine. dUTP + Uridine <=> dUDP + UMP (R02332). Catalysed by uridine kinase: I607_16470.
- UMP <=> Uracil. UMP + H2O <=> Uracil + D-Ribose 5-phosphate (R12955, EC 3.2.2.10). Catalysed by pyrimidine/purine-5'-nucleotide nucleosidase: I607_04520.
- Riboflavin <=> FMN. FMN + H2O <=> Riboflavin + Orthophosphate (R00548, EC 3.1.3.102, 3.1.3.2). Catalysed by tartrate-resistant acid phosphatase type 5: I607_07810; FMN hydrolase / 5-amino-6-(5-phospho-D-ribitylamino)uracil phosphatase: I607_00930.
- Thiamin diphosphate <=> Thiamin monophosphate. Thiamin diphosphate + H2O <=> Thiamin monophosphate + Orthophosphate (R00615, EC 3.6.1.-). Catalysed by ribosome biogenesis GTPase / thiamine phosphate phosphatase: I607_02465.
- Thiamin diphosphate <=> Thiamin triphosphate. Thiamin diphosphate + ADP <=> Thiamin triphosphate + AMP (R11319, EC 2.7.4.3). Catalysed by adenylate kinase: I607_12375.
- Inositol 1-phosphate <=> myo-Inositol. Inositol 1-phosphate + H2O <=> myo-Inositol + Orthophosphate (R01185, EC 3.1.3.25). Catalysed by myo-inositol-1(or 4)-monophosphatase: I607_13065.
- Menaquinone <=> Menaquinol. Menaquinone + H+ + NADH <=> Menaquinol + NAD+ (R02964, EC 1.6.5.2). Catalysed by NAD(P)H dehydrogenase (quinone): I607_10580.
- 4-Hydroxybenzaldehyde <=> 4-Cresol. 4-Cresol + 4 Oxidized azurin + H2O <=> 4-Hydroxybenzaldehyde + 4 Reduced azurin + 4 H+ (R02675, EC 1.17.9.1). Catalysed by 4-cresol dehydrogenase (hydroxylating) flavoprotein subunit: I607_13235.
- 2-Polyprenyl-6-methoxyphenol <=> 2-Polyprenyl-6-methoxy-1,4-benzoquinone. 2-Polyprenyl-6-methoxyphenol + Oxygen <=> 2-Polyprenyl-6-methoxy-1,4-benzoquinone + H2O (R08773, EC 1.14.13.-). Catalysed by 2-octaprenyl-6-methoxyphenol hydroxylase: I607_14190.
- 2-Polyprenyl-6-methoxy-1,4-benzoquinone <=> 2-Polyprenyl-3-methyl-6-methoxy-1,4-benzoquinone. 2-Polyprenyl-6-methoxy-1,4-benzoquinone + S-Adenosyl-L-methionine <=> 2-Polyprenyl-3-methyl-6-methoxy-1,4-benzoquinone + S-Adenosyl-L-homocysteine (R08774). Catalysed by demethylmenaquinone methyltransferase / 2-methoxy-6-polyprenyl-1,4-benzoquinol methylase: I607_17060.
- 2-Polyprenyl-3-methyl-6-methoxy-1,4-benzoquinone <=> 2-Polyprenyl-3-methyl-5-hydroxy-6-methoxy-1,4-benzoquinone. 2-Polyprenyl-3-methyl-6-methoxy-1,4-benzoquinone + Reduced acceptor + Oxygen <=> 2-Polyprenyl-3-methyl-5-hydroxy-6-methoxy-1,4-benzoquinone + Acceptor + H2O (R08775, EC 1.14.13.-). Catalysed by 3-demethoxyubiquinol 3-hydroxylase: I607_06835; 3-demethoxyubiquinol 3-hydroxylase: I607_08285.
- Links Ubiquinol and Ubiquinone. 2 Ubiquinol + Oxygen + 4 H+ <=> 2 Ubiquinone + 2 H2O + 4 H+ (R11325, EC 7.1.1.7). Catalysed by cytochrome bd ubiquinol oxidase subunit I: I607_00445, I607_17020, I607_17960; cytochrome bd ubiquinol oxidase subunit II: I607_00440, I607_17025, ubiquinol.
- Links Ubiquinol and Ubiquinone. 2 Ubiquinol + Oxygen + 8 H+ <=> 2 Ubiquinone + 2 H2O + 8 H+ (R11335, EC 7.1.1.3). Catalysed by cytochrome o ubiquinol oxidase subunit II: I607_18265; cytochrome o ubiquinol oxidase subunit I: I607_18260.
- meso-2,6-Diaminoheptanedioate <=> UDP-N-acetylmuramoyl-L-alanyl-gamma-D-glutamyl-meso-2,6-diaminopimelate. ATP + UDP-N-acetylmuramoyl-L-alanyl-D-glutamate + meso-2,6-Diaminoheptanedioate <=> ADP + Orthophosphate + UDP-N-acetylmuramoyl-L-alanyl-gamma-D-glutamyl-meso-2,6-diaminopimelate (R02788, EC 6.3.2.13). Catalysed by UDP-N-acetylmuramoyl-L-alanyl-D-glutamate--2,6-diaminopimelate ligase: I607_14425.
- UDP-N-acetylmuramoyl-L-alanyl-gamma-D-glutamyl-meso-2,6-diaminopimelate <=> UDP-N-acetylmuramoyl-L-alanyl-D-glutamyl-6-carboxy-L-lysyl-D-alanyl-D-alanine. ATP + UDP-N-acetylmuramoyl-L-alanyl-gamma-D-glutamyl-meso-2,6-diaminopimelate + D-Alanyl-D-alanine <=> ADP + Orthophosphate + UDP-N-acetylmuramoyl-L-alanyl-D-glutamyl-6-carboxy-L-lysyl-D-alanyl-D-alanine (R04617, EC 6.3.2.10). Catalysed by UDP-N-acetylmuramoyl-tripeptide--D-alanyl-D-alanine ligase: I607_14420.
- UDP-N-acetylmuramoyl-L-alanyl-D-glutamyl-6-carboxy-L-lysyl-D-alanyl-D-alanine <=> Undecaprenyl-diphospho-N-acetylmuramoyl-L-alanyl-D-glutamyl-meso-2,6-diaminopimeloyl-D-alanyl-D-alanine. UDP-N-acetylmuramoyl-L-alanyl-D-glutamyl-6-carboxy-L-lysyl-D-alanyl-D-alanine + di-trans,poly-cis-Undecaprenyl phosphate <=> UMP + Undecaprenyl-diphospho-N-acetylmuramoyl-L-alanyl-D-glutamyl-meso-2,6-diaminopimeloyl-D-alanyl-D-alanine (R05630, EC 2.7.8.13). Catalysed by phospho-N-acetylmuramoyl-pentapeptide-transferase: I607_14415.
- Undecaprenyl-diphospho-N-acetylmuramoyl-L-alanyl-D-glutamyl-meso-2,6-diaminopimeloyl-D-alanyl-D-alanine <=> Undecaprenyl-diphospho-N-acetylmuramoyl-(N-acetylglucosamine)-L-alanyl-D-glutamyl-meso-2,6-diaminopimeloyl-D-alanyl-D-alanine. Undecaprenyl-diphospho-N-acetylmuramoyl-L-alanyl-D-glutamyl-meso-2,6-diaminopimeloyl-D-alanyl-D-alanine + UDP-N-acetyl-alpha-D-glucosamine <=> Undecaprenyl-diphospho-N-acetylmuramoyl-(N-acetylglucosamine)-L-alanyl-D-glutamyl-meso-2,6-diaminopimeloyl-D-alanyl-D-alanine + UDP (R05032, EC 2.4.1.227). Catalysed by UDP-N-acetylglucosamine--N-acetylmuramyl-(pentapeptide) pyrophosphoryl-undecaprenol N-acetylglucosamine transferase: murG (I607_14400).
- UDP-glucose <=> D-Glucose 1-phosphate. UDP-glucose + H2O <=> UMP + D-Glucose 1-phosphate (R00287, EC 3.6.1.9). Catalysed by nucleoside triphosphate diphosphatase: I607_03650.
- Sucrose <=> D-Glucose 1-phosphate. Sucrose + Orthophosphate <=> D-Fructose + D-Glucose 1-phosphate (R00803, EC 2.4.1.7). Catalysed by sucrose phosphorylase: I607_10655, I607_11850.
- Sucrose <=> D-Fructose. Sucrose + Amylose <=> D-Fructose + Amylose (R01823, EC 2.4.1.4). Catalysed by amylosucrase: I607_17590.
- UDP-glucose <=> Cellulose. UDP-glucose + Cellulose <=> UDP + Cellulose (R02889, EC 2.4.1.12). Catalysed by cellulose synthase (UDP-forming): I607_16190.
- Cellobiose <=> D-Glucose. Cellobiose + H2O <=> 2 D-Glucose (R00306, EC 3.2.1.21). Catalysed by beta-glucosidase: I607_17915; beta-glucosidase: I607_17925.
- Cellodextrin <=> Cellobiose. Cellodextrin + (n-2) H2O <=> (n-2) D-Glucose + Cellobiose (R02887, EC 3.2.1.21). Catalysed by beta-glucosidase: I607_17915; beta-glucosidase: I607_17925.
- beta-D-Glucoside <=> D-Glucose. beta-D-Glucoside + H2O <=> D-Glucose + ROH (R03527, EC 3.2.1.21). Catalysed by beta-glucosidase: I607_17915; beta-glucosidase: I607_17925.
- D-Glucuronolactone <=> D-Glucarate. D-Glucuronolactone + NAD+ + 2 H2O <=> D-Glucarate + NADH + H+ (R02957, EC 1.2.1.3). Catalysed by aldehyde dehydrogenase (NAD+): I607_02635.
- Indole-3-acetaldehyde <=> Indole-3-acetate. Indole-3-acetaldehyde + NAD+ + H2O <=> Indole-3-acetate + NADH + H+ (R02678, EC 1.2.1.3). Catalysed by aldehyde dehydrogenase (NAD+): I607_02635.
- (Indol-3-yl)acetamide <=> Indole-3-acetate. (Indol-3-yl)acetamide + H2O <=> Indole-3-acetate + Ammonia (R03096, EC 3.5.1.4). Catalysed by amidase: I607_07375, I607_18385.
- L-Formylkynurenine <=> Formylanthranilate. L-Formylkynurenine + H2O <=> Formylanthranilate + L-Alanine (R03936, EC 3.7.1.3). Catalysed by kynureninase: I607_07770.
- Anthranilate <=> L-Kynurenine. L-Kynurenine + H2O <=> Anthranilate + L-Alanine (R00987, EC 3.7.1.3). Catalysed by kynureninase: I607_07770.
- 3-Hydroxyanthranilate <=> Cinnavalininate. 2 3-Hydroxyanthranilate + 4 Oxygen <=> Cinnavalininate + 2 Superoxide + 2 Hydrogen peroxide + 2 H+ (R02670, EC 1.11.1.21, 1.11.1.6). Catalysed by catalase: I607_02330, I607_11865; catalase-peroxidase: I607_15865, I607_16430.
- Nicotinate D-ribonucleotide <=> Deamino-NAD+. Deamino-NAD+ + H2O <=> AMP + Nicotinate D-ribonucleotide (R03004, EC 3.6.1.22, 3.6.1.9). Catalysed by NAD+ diphosphatase: I607_17775; nucleoside triphosphate diphosphatase: I607_03650.
- NAD+ <=> NADP+. ATP + NAD+ <=> ADP + NADP+ (R00104, EC 2.7.1.23). Catalysed by NAD+ kinase: I607_06675.
- NAD+ <=> NADP+. NADPH + NAD+ <=> NADP+ + NADH (R00112, EC 1.6.1.1). Catalysed by NAD(P) transhydrogenase: I607_15965.
- NAD+ <=> Nicotinamide. NAD+ + Histone N6-acetyl-L-lysine + H2O <=> Nicotinamide + Histone-L-lysine + O-Acetyl-ADP-ribose + H+ (R10633, EC 2.3.1.286). Catalysed by NAD-dependent protein deacetylase/lipoamidase: I607_10190.
- NAD+ <=> Nicotinamide. NAD+ + Protein N6-acetyl-L-lysine + H2O <=> Nicotinamide + Protein lysine + O-Acetyl-ADP-ribose + H+ (R10634, EC 2.3.1.286). Catalysed by NAD-dependent protein deacetylase/lipoamidase: I607_10190.
- NAD+ <=> NADP+. NADPH + NAD+ + H+ <=> NADP+ + NADH + H+ (R13176, EC 7.1.1.1). Catalysed by proton-translocating NAD(P)+ transhydrogenase subunit alpha: I607_18190, I607_18195; proton-translocating NAD(P)+ transhydrogenase subunit beta: I607_18185.
- dGDP <=> dGTP. dGTP + Pyruvate <=> dGDP + Phosphoenolpyruvate (R01858, EC 2.7.1.40). Catalysed by pyruvate kinase: I607_11500.
- dGDP <=> dGMP. ATP + dGMP <=> ADP + dGDP (R02090, EC 2.7.4.8). Catalysed by guanylate kinase: gmk.
- dCDP <=> dCMP. ATP + dCMP <=> ADP + dCDP (R01665, EC 2.7.4.25). Catalysed by CMP/dCMP kinase: I607_10470.
- 4-Methyl-2-oxopentanoate <=> L-Leucine. L-Leucine + H2O + NAD+ <=> 4-Methyl-2-oxopentanoate + Ammonia + NADH + H+ (R01088, EC 1.4.1.9). Catalysed by leucine dehydrogenase: I607_05355.
- Links Enzyme N6-(lipoyl)lysine + 4-Methyl-2-oxopentanoate and [Dihydrolipoyllysine-residue (2-methylpropanoyl)transferase] S-(3-methylbutanoyl)dihydrolipoyllysine. 4-Methyl-2-oxopentanoate + Enzyme N6-(lipoyl)lysine <=> [Dihydrolipoyllysine-residue (2-methylpropanoyl)transferase] S-(3-methylbutanoyl)dihydrolipoyllysine + CO2 (R01702, EC 1.2.4.4). Catalysed by 2-oxoisovalerate dehydrogenase E1 component subunit alpha: I607_09630; 2-oxoisovalerate dehydrogenase E1 component subunit beta: I607_09635.
- (Alginate)n <=> Oligouronide with 4-deoxy-alpha-L-erythro-hex-4-enopyranuronosyl group (R03706, EC 4.2.2.3). Catalysed by poly(beta-D-mannuronate) lyase: I607_15845.
- 2-(alpha-D-Mannosyl)-3-phosphoglycerate <=> 2-O-(alpha-D-Mannosyl)-D-glycerate. 2-(alpha-D-Mannosyl)-3-phosphoglycerate + H2O <=> 2-O-(alpha-D-Mannosyl)-D-glycerate + Orthophosphate (R05790, EC 3.1.3.70). Catalysed by mannosyl-3-phosphoglycerate phosphatase: I607_10645.
- L-Alanine <=> Pyruvate. L-Alanine + NAD+ + H2O <=> Pyruvate + Ammonia + NADH + H+ (R00396, EC 1.4.1.1). Catalysed by alanine dehydrogenase: I607_10435.
- L-Alanine <=> D-Alanine (R00401, EC 5.1.1.1). Catalysed by alanine racemase: I607_02680.
- 4-Guanidinobutanamide <=> 4-Guanidinobutanoate. 4-Guanidinobutanamide + H2O <=> 4-Guanidinobutanoate + Ammonia (R03180, EC 3.5.1.4). Catalysed by amidase: I607_07375, I607_18385.
- L-Arginine <=> D-Arginine (R00567, EC 5.1.1.10). Catalysed by amino-acid racemase: I607_18705.
- D-Arginine <=> 5-Guanidino-2-oxopentanoate. D-Arginine + 2-Oxo acid <=> 5-Guanidino-2-oxopentanoate + D-Amino acid (R02924, EC 2.6.1.21). Catalysed by D-alanine transaminase: I607_10915.
- Indole <=> L-Tryptophan. L-Serine + Indole <=> L-Tryptophan + H2O (R00674, EC 4.2.1.20). Catalysed by tryptophan synthase alpha chain: I607_06580; tryptophan synthase beta chain: I607_06585.
- Pyridoxal phosphate <=> Pyridoxamine phosphate. Pyridoxamine phosphate + H2O + Oxygen <=> Pyridoxal phosphate + Ammonia + Hydrogen peroxide (R00277, EC 1.4.3.5). Catalysed by pyridoxamine 5'-phosphate oxidase: I607_08055, I607_12635.
- 2-Dehydro-3-deoxy-D-gluconate <=> (4S)-4,6-Dihydroxy-2,5-dioxohexanoate. 2-Dehydro-3-deoxy-D-gluconate + NAD+ <=> (4S)-4,6-Dihydroxy-2,5-dioxohexanoate + NADH + H+ (R01542, EC 1.1.1.127). Catalysed by 2-dehydro-3-deoxy-D-gluconate 5-dehydrogenase: I607_11580.
- O-Phospho-L-serine <=> L-Cysteine. O-Phospho-L-serine + Hydrogen sulfide <=> L-Cysteine + Orthophosphate (R07274, EC 2.5.1.47). Catalysed by cysteine synthase: I607_05565, I607_10690.
- Thymine <=> Thymidine. Thymidine + Orthophosphate <=> Thymine + 2-Deoxy-D-ribose 1-phosphate (R01570, EC 2.4.2.2). Catalysed by purine/pyrimidine-nucleoside phosphorylase: I607_05205.
- Thymidine <=> dTMP. ATP + Thymidine <=> ADP + dTMP (R01567, EC 2.7.1.21). Catalysed by thymidine kinase: I607_13475.
- dTTP <=> dTMP. dTTP + H2O <=> dTMP + Diphosphate (R11323, EC 3.6.1.9, 3.6.1.-). Catalysed by nucleoside triphosphate diphosphatase: I607_03650; nucleoside triphosphate pyrophosphatase: I607_01265.
- dTMP <=> Thymine. dTMP + H2O <=> Thymine + 2-Deoxy-D-ribose 1-phosphate (R12956, EC 3.2.2.10). Catalysed by pyrimidine/purine-5'-nucleotide nucleosidase: I607_04520.
- Thymidine <=> dTMP. dTMP + H2O <=> Thymidine + Orthophosphate (R01569, EC 3.1.3.89). Catalysed by 5'-deoxynucleotidase: I607_10980, I607_11035, I607_11375.
- 7,8-Diaminononanoate <=> 8-Amino-7-(carboxyamino)nonanoate. 7,8-Diaminononanoate + CO2 <=> 8-Amino-7-(carboxyamino)nonanoate (R12933, EC 6.3.3.3). Catalysed by dethiobiotin synthetase: I607_06430.
- 3-Hydroxypimeloyl-CoA <=> 3-Oxopimeloyl-CoA. 3-Hydroxypimeloyl-CoA + NAD+ <=> 3-Oxopimeloyl-CoA + NADH + H+ (R05305, EC 1.1.1.35). Catalysed by 3-hydroxyacyl-CoA dehydrogenase / enoyl-CoA hydratase / 3-hydroxybutyryl-CoA epimerase: fadJ; 3-hydroxyacyl-CoA dehydrogenase: I607_08095.
- 3-Oxopimeloyl-CoA <=> Glutaryl-CoA. 3-Oxopimeloyl-CoA + CoA <=> Glutaryl-CoA + Acetyl-CoA (R05586, EC 2.3.1.16). Catalysed by acetyl-CoA acyltransferase: I607_08100, fadI.
- Biotin <=> Biotinyl-5'-AMP. ATP + Biotin <=> Diphosphate + Biotinyl-5'-AMP (R01074, EC 6.3.4.15). Catalysed by BirA family transcriptional regulator, biotin operon repressor / biotin---[acetyl-CoA-carboxylase] ligase: I607_16600.
- Biotinyl-5'-AMP <=> Holo-[carboxylase]. Biotinyl-5'-AMP + Apo-[carboxylase] <=> AMP + Holo-[carboxylase] (R05145, EC 6.3.4.15). Catalysed by BirA family transcriptional regulator, biotin operon repressor / biotin---[acetyl-CoA-carboxylase] ligase: I607_16600.
- Allantoate <=> (S)-Ureidoglycine. Allantoate + H2O <=> (S)-Ureidoglycine + Ammonia + CO2 (R02423, EC 3.5.3.9). Catalysed by allantoate deiminase: I607_07355.
- Urea <=> HCO3-. Urea + 2 H2O <=> HCO3- + 2 Ammonia (R13420, EC 3.5.1.5). Catalysed by urease subunit alpha: ureC (I607_14025); urease subunit beta: I607_14030; urease subunit gamma: ureA (I607_14035).
- HCO3- <=> CO2. HCO3- + H+ <=> CO2 + H2O (R10092, EC 4.2.1.1). Catalysed by carbonic anhydrase: I607_05220.
- (S)-Ureidoglycine <=> Glycine. (S)-Ureidoglycine + Glyoxylate <=> Glycine + Oxalureate (R10908, EC 2.6.1.112). Catalysed by (S)-ureidoglycine---glyoxylate transaminase: I607_07360.
- Maltose <=> D-Glucose. Amylose + n D-Glucose <=> n Maltose (R05196, EC 2.4.1.25). Catalysed by 4-alpha-glucanotransferase: malQ.
- 7,8-Dihydrobiopterin <=> Biopterin. 7,8-Dihydrobiopterin + NADP+ <=> Biopterin + NADPH + H+ (R12644, EC 1.5.1.33). Catalysed by pteridine reductase: I607_07410.
- Tetrahydrobiopterin <=> Biopterin. Tetrahydrobiopterin + 2 NADP+ <=> Biopterin + 2 NADPH + 2 H+ (R01812, EC 1.5.1.33). Catalysed by pteridine reductase: I607_07410.
- Tetrahydrobiopterin <=> 4a-Hydroxytetrahydrobiopterin. L-Phenylalanine + Tetrahydrobiopterin + Oxygen <=> L-Tyrosine + 4a-Hydroxytetrahydrobiopterin (R07211, EC 1.14.16.1). Catalysed by phenylalanine-4-hydroxylase: phhA.
- Tetrahydrobiopterin <=> 7,8-Dihydrobiopterin. Tetrahydrobiopterin + NADP+ <=> 7,8-Dihydrobiopterin + NADPH + H+ (R11765, EC 1.5.1.33). Catalysed by pteridine reductase: I607_07410.
- Naringenin <=> Naringenin 7-O-beta-D-glucoside. Naringenin 7-O-beta-D-glucoside + H2O <=> Naringenin + beta-D-Glucose (R13081, EC 3.2.1.21). Catalysed by beta-glucosidase: I607_17915; beta-glucosidase: I607_17925.
- (S)-4-Hydroxymandelonitrile <=> Dhurrin. Dhurrin + H2O <=> (S)-4-Hydroxymandelonitrile + beta-D-Glucose (R10035, EC 3.2.1.21). Catalysed by beta-glucosidase: I607_17915; beta-glucosidase: I607_17925.
- Reduced FMN <=> Prenylated FMNH2. Dimethylallyl phosphate + Reduced FMN <=> Prenylated FMNH2 + Orthophosphate (R11225, EC 2.5.1.129). Catalysed by flavin prenyltransferase: I607_01000.
- S-(Hydroxymethyl)glutathione <=> S-Formylglutathione. S-(Hydroxymethyl)glutathione + NAD+ <=> S-Formylglutathione + NADH + H+ (R06983, EC 1.1.1.284). Catalysed by S-(hydroxymethyl)glutathione dehydrogenase / alcohol dehydrogenase: I607_14735.
- S-Formylglutathione <=> Formate. S-Formylglutathione + H2O <=> Formate + Glutathione (R00527, EC 3.1.2.12). Catalysed by S-formylglutathione hydrolase: I607_16080.
- Molybdoenzyme molybdenum cofactor <=> Guanylyl molybdenum cofactor. Molybdoenzyme molybdenum cofactor + GTP <=> Guanylyl molybdenum cofactor + Diphosphate (R11581, EC 2.7.7.77). Catalysed by molybdenum cofactor guanylyltransferase: I607_07940.
- Molybdoenzyme molybdenum cofactor <=> Cytidylyl molybdenum cofactor. Molybdoenzyme molybdenum cofactor + CTP <=> Cytidylyl molybdenum cofactor + Diphosphate (R11582, EC 2.7.7.76). Catalysed by molybdenum cofactor cytidylyltransferase: I607_10675.
- Ureidoacrylate <=> Aminoacrylate. Ureidoacrylate + H2O <=> Aminoacrylate + Carbamate (R09980, EC 3.5.1.110). Catalysed by ureidoacrylate peracid hydrolase: I607_16320.
- 5-Oxoproline <=> L-Glutamate. ATP + 5-Oxoproline + 2 H2O <=> ADP + Orthophosphate + L-Glutamate (R00251, EC 3.5.2.9). Catalysed by 5-oxoprolinase (ATP-hydrolysing) subunit A: I607_10930.
- Propanoate <=> Propanoyl-CoA. ATP + Propanoate + CoA <=> AMP + Diphosphate + Propanoyl-CoA (R00925, EC 6.2.1.1, 6.2.1.17). Catalysed by acetyl-CoA synthetase: I607_16555; propionyl-CoA synthetase: I607_06745.
- Propanoate <=> Propanoyl phosphate. ATP + Propanoate <=> ADP + Propanoyl phosphate (R01353, EC 2.7.2.1). Catalysed by acetate kinase: I607_06790.
- D-Tagatose 6-phosphate <=> D-Tagatose 1,6-bisphosphate. D-Tagatose 6-phosphate + ATP <=> D-Tagatose 1,6-bisphosphate + ADP (R03236, EC 2.7.1.11). Catalysed by 6-phosphofructokinase 1: I607_09370.
- D-Tagatose 6-phosphate <=> D-Tagatose 1,6-bisphosphate. CTP + D-Tagatose 6-phosphate <=> CDP + D-Tagatose 1,6-bisphosphate (R03237, EC 2.7.1.11). Catalysed by 6-phosphofructokinase 1: I607_09370.
- D-Tagatose 6-phosphate <=> D-Tagatose 1,6-bisphosphate. UTP + D-Tagatose 6-phosphate <=> UDP + D-Tagatose 1,6-bisphosphate (R03238, EC 2.7.1.11). Catalysed by 6-phosphofructokinase 1: I607_09370.
- D-Tagatose 6-phosphate <=> D-Tagatose 1,6-bisphosphate. ITP + D-Tagatose 6-phosphate <=> IDP + D-Tagatose 1,6-bisphosphate (R03239, EC 2.7.1.11). Catalysed by 6-phosphofructokinase 1: I607_09370.
- myo-Inositol 4-phosphate <=> myo-Inositol. myo-Inositol 4-phosphate + H2O <=> myo-Inositol + Orthophosphate (R01186, EC 3.1.3.25). Catalysed by myo-inositol-1(or 4)-monophosphatase: I607_13065.
- Agmatine <=> N-Carbamoylputrescine. Agmatine + H2O <=> N-Carbamoylputrescine + Ammonia (R01416, EC 3.5.3.12). Catalysed by agmatine deiminase: I607_17610.
- N-Carbamoylputrescine <=> Putrescine. N-Carbamoylputrescine + H2O <=> Putrescine + CO2 + Ammonia (R01152, EC 3.5.1.53). Catalysed by N-carbamoylputrescine amidase: I607_17615.
- 4-Aminobutyraldehyde <=> 4-Aminobutanoate. 4-Aminobutyraldehyde + NADP+ + H2O <=> 4-Aminobutanoate + NADPH + H+ (R01986, EC 1.2.1.3). Catalysed by aldehyde dehydrogenase (NAD+): I607_02635.
- 4-Aminobutyraldehyde <=> 4-Aminobutanoate. 4-Aminobutyraldehyde + NAD+ + H2O <=> 4-Aminobutanoate + NADH + H+ (R02549, EC 1.2.1.3). Catalysed by aldehyde dehydrogenase (NAD+): I607_02635.
- Putrescine <=> N-Acetylputrescine. Acetyl-CoA + Putrescine <=> CoA + N-Acetylputrescine (R01154, EC 2.3.1.57). Catalysed by diamine N-acetyltransferase: I607_12010.
- Agmatine <=> N1-[(S)-3-amino-3-carboxypropyl]agmatine. N1-[(S)-3-amino-3-carboxypropyl]agmatine + NADP+ + H2O <=> Agmatine + L-Aspartate 4-semialdehyde + NADPH + H+ (R13291, EC 1.5.1.55). Catalysed by carboxyaminopropylagmatine dehydrogenase: I607_14825.
- N1-[(S)-3-amino-3-carboxypropyl]agmatine <=> N1-(3-Aminopropyl)agmatine. N1-[(S)-3-amino-3-carboxypropyl]agmatine <=> N1-(3-Aminopropyl)agmatine + CO2 (R13284, EC 4.1.1.127). Catalysed by carboxyaminopropylagmatine decarboxylase: I607_14830.
- 3,4-Dihydroxymandelaldehyde <=> 3,4-Dihydroxyphenylethyleneglycol. 3,4-Dihydroxyphenylethyleneglycol + NAD+ <=> 3,4-Dihydroxymandelaldehyde + NADH + H+ (R04880, EC 1.1.1.1). Catalysed by S-(hydroxymethyl)glutathione dehydrogenase / alcohol dehydrogenase: I607_14735.
- 3'-Phosphoadenylyl sulfate <=> Adenylyl sulfate. 3'-Phosphoadenylyl sulfate + H2O <=> Adenylyl sulfate + Orthophosphate (R00508, EC 3.1.3.7). Catalysed by 3'(2'), 5'-bisphosphate nucleotidase: I607_05875, I607_18575.
- Parapyruvate <=> Pyruvate. Parapyruvate <=> 2 Pyruvate (R00008, EC 4.1.3.17). Catalysed by 4-hydroxy-4-methyl-2-oxoglutarate aldolase: I607_17540.
- Lactose <=> alpha-D-Glucose + D-Galactose. Lactose + H2O <=> alpha-D-Glucose + D-Galactose (R01678, EC 3.2.1.23). Catalysed by beta-galactosidase: I607_01120, lacZ (I607_01305), I607_15370.
- sn-Glycerol 3-phosphate <=> Glycerone phosphate. sn-Glycerol 3-phosphate + NAD+ <=> Glycerone phosphate + NADH + H+ (R00842, EC 1.1.1.94). Catalysed by glycerol-3-phosphate dehydrogenase (NAD(P)+): I607_02415.
- sn-Glycerol 3-phosphate <=> Glycerone phosphate. sn-Glycerol 3-phosphate + NADP+ <=> Glycerone phosphate + NADPH + H+ (R00844, EC 1.1.1.94). Catalysed by glycerol-3-phosphate dehydrogenase (NAD(P)+): I607_02415.
- sn-Glycerol 3-phosphate <=> Glycerol. ATP + Glycerol <=> ADP + sn-Glycerol 3-phosphate (R00847, EC 2.7.1.30). Catalysed by glycerol kinase: I607_01140.
- sn-Glycerol 3-phosphate <=> Glycerone phosphate. sn-Glycerol 3-phosphate + FAD <=> Glycerone phosphate + FADH2 (R00848, EC 1.1.5.3). Catalysed by glycerol-3-phosphate dehydrogenase: glpD (I607_01150).
- sn-Glycerol 3-phosphate <=> 1-Acyl-sn-glycerol 3-phosphate. Acyl phosphate + sn-Glycerol 3-phosphate <=> 1-Acyl-sn-glycerol 3-phosphate + Orthophosphate (R12241, EC 2.3.1.275). Catalysed by acyl phosphate:glycerol-3-phosphate acyltransferase: I607_03385.
- 1-Organyl-2-lyso-sn-glycero-3-phosphocholine <=> 1-Radyl-2-acyl-sn-glycero-3-phosphocholine. 1-Radyl-2-acyl-sn-glycero-3-phosphocholine + H2O <=> 1-Organyl-2-lyso-sn-glycero-3-phosphocholine + Carboxylate (R07387, EC 3.1.1.4). Catalysed by phospholipase A1/A2: I607_12910; TAG lipase / steryl ester hydrolase / phospholipase A2 / LPA acyltransferase: I607_12140.
- 1,2-Diacyl-sn-glycerol <=> Phosphatidate. ATP + 1,2-Diacyl-sn-glycerol <=> ADP + Phosphatidate (R02240, EC 2.7.1.107). Catalysed by diacylglycerol kinase (ATP): I607_01640, I607_10070; diacylglycerol kinase (ATP): I607_08750.
- N-Acetyl-D-glucosamine 6-phosphate <=> D-Glucosamine 6-phosphate. N-Acetyl-D-glucosamine 6-phosphate + H2O <=> D-Glucosamine 6-phosphate + Acetate (R02059, EC 3.5.1.25). Catalysed by N-acetylglucosamine-6-phosphate deacetylase: I607_14145.
- N-Acetyl-D-glucosamine 6-phosphate <=> N-Acetylmuramic acid 6-phosphate. (R)-Lactate + N-Acetyl-D-glucosamine 6-phosphate <=> N-Acetylmuramic acid 6-phosphate + H2O (R08555, EC 4.2.1.126). Catalysed by N-acetylmuramic acid 6-phosphate etherase: I607_02675.
- 1-Aminocyclopropane-1-carboxylate <=> 2-Oxobutanoate. 1-Aminocyclopropane-1-carboxylate + H2O <=> 2-Oxobutanoate + Ammonia (R00997, EC 3.5.99.7). Catalysed by 1-aminocyclopropane-1-carboxylate deaminase: I607_14795.
- Phytic acid <=> D-myo-Inositol 1,2,4,5,6-pentakisphosphate. Phytic acid + H2O <=> D-myo-Inositol 1,2,4,5,6-pentakisphosphate + Orthophosphate (R03371, EC 3.1.3.8). Catalysed by 3-phytase: I607_07805.
- Pectate <=> 4-(4-Deoxy-alpha-D-gluc-4-enuronosyl)-D-galacturonate. Pectate <=> 4-(4-Deoxy-alpha-D-gluc-4-enuronosyl)-D-galacturonate + Pectate (R02361, EC 4.2.2.2). Catalysed by pectate lyase: I607_09395, I607_09400.
- 5-Dehydro-4-deoxy-D-glucuronate <=> (4S)-4,6-Dihydroxy-2,5-dioxohexanoate (R04383, EC 5.3.1.17). Catalysed by 4-deoxy-L-threo-5-hexosulose-uronate ketol-isomerase: I607_11585.
- Phosphatidylethanolamine <=> Phosphatidate. Phosphatidylethanolamine + H2O <=> Ethanolamine + Phosphatidate (R02051, EC 3.1.4.4). Catalysed by phospholipase D1/2: I607_15880.

The pathway described above: Metabolic pathways - Alteromonas mediterranea U4
KEGG pathway amal01100
